# O-Antigen nucleotide sugar biosynthesis - Listeria monocytogenes Finland 1998
KEGG pathway lms00541
Organism: Listeria monocytogenes Finland 1998 (Prokaryotes > Bacteria > Bacilli > Listeria)
Genes are placed on KEGG's reference pathway by orthology. The organism may not use every step.
Class: Metabolism > Glycan biosynthesis and metabolism

The O-antigen is a repetitive glycan polymer with a repeat unit of two to six sugar residues, and comprises the outermost and immunogenic domain of the lipopolysaccharide (map00540). Most of the sugar residues are derived from nucleotide sugars and the genes for their biosynthesis seem to be well conserved among Gram-negative bacterial species. They include UDP-sugars synthesized from Glc-1P via UDP-Glc or from GlcNAc-1P via UDP-GlcNAc, GDP-sugars synthesized from Fru-6P via GDP-Man, and dTDP-sugars and CDP-sugars synthesized from Glc-1P via dTDP-Glc and CDP-Glc, respectively. CMP-sugars are also synthesized from UDP-GlcNAc. The O-antigen nucleotide sugar biosynthesis genes often form gene clusters with glycosyltransferase genes and other processing genes such as for translocation and polymerization.

dTDP-L-Rha biosynthesis, Glc-1P => dTDP-L-Rha (module M00793, complete in this genome)
Step 1: D-Glucose 1-phosphate => dTDP-glucose. dTTP + D-Glucose 1-phosphate <=> Diphosphate + dTDP-glucose (R02328, EC 2.7.7.24). Catalysed by glucose-1-phosphate thymidylyltransferase: LMLG_2304.
Step 2: dTDP-glucose => dTDP-4-oxo-6-deoxy-D-glucose. dTDP-glucose <=> dTDP-4-oxo-6-deoxy-D-glucose + H2O (R06513, EC 4.2.1.46). Catalysed by dTDP-glucose 4,6-dehydratase: LMLG_2302.
Step 3: dTDP-4-oxo-6-deoxy-D-glucose <=> dTDP-4-dehydro-beta-L-rhamnose (R06514, EC 5.1.3.13). Catalysed by dTDP-4-dehydrorhamnose 3,5-epimerase: LMLG_2303.
Step 4: dTDP-4-dehydro-beta-L-rhamnose => dTDP-L-rhamnose. dTDP-L-rhamnose + NADP+ <=> dTDP-4-dehydro-beta-L-rhamnose + NADPH + H+ (R02777, EC 1.1.1.133). Catalysed by dTDP-4-dehydrorhamnose reductase: LMLG_2301.

Further reactions
- UDP-N-acetyl-alpha-D-glucosamine <=> UDP-N-acetyl-D-mannosamine (R00420, EC 5.1.3.14). Catalysed by UDP-N-acetylglucosamine 2-epimerase (non-hydrolysing): LMLG_1891.
- D-Glucose 1-phosphate <=> UDP-glucose. UTP + D-Glucose 1-phosphate <=> Diphosphate + UDP-glucose (R00289, EC 2.7.7.9). Catalysed by UTP--glucose-1-phosphate uridylyltransferase: LMLG_2307.
- N-Acetyl-alpha-D-glucosamine 1-phosphate => UDP-N-acetyl-alpha-D-glucosamine. UTP + N-Acetyl-alpha-D-glucosamine 1-phosphate <=> Diphosphate + UDP-N-acetyl-alpha-D-glucosamine (R00416, EC 2.7.7.23). Catalysed by bifunctional UDP-N-acetylglucosamine pyrophosphorylase / glucosamine-1-phosphate N-acetyltransferase: LMLG_2387.

Compounds on the reference map, across all species
UDP-glucose; UDP-N-acetyl-alpha-D-glucosamine; UDP-alpha-D-galactose; D-Fructose 6-phosphate; GDP-mannose; D-Glucose 1-phosphate; CMP-N-acetylneuraminate; UDP-glucuronate; UDP-N-acetyl-D-galactosamine; N-Acetylneuraminate; D-Mannose 6-phosphate; GDP-L-fucose; CDP-glucose; UDP-D-galacturonate; D-Mannose 1-phosphate; N-Acetyl-D-mannosamine; dTDP-4-dehydro-beta-L-rhamnose; dTDP-glucose; UDP-N-acetyl-D-mannosamine; CDP-4-dehydro-6-deoxy-D-glucose; GDP-4-dehydro-6-deoxy-D-mannose; CDP-abequose; UDP-L-iduronate; GDP-6-deoxy-D-talose; GDP-6-deoxy-D-mannose; dTDP-6-deoxy-beta-L-talose; dTDP-L-rhamnose; CDP-3,6-dideoxy-D-glucose; CDP-3,6-dideoxy-D-mannose; UDP-alpha-D-galactofuranose; dTDP-4-amino-4,6-dideoxy-D-glucose; CDP-4-dehydro-3,6-dideoxy-D-glucose; dTDP-4-amino-4,6-dideoxy-D-galactose; N-Acetyl-alpha-D-glucosamine 1-phosphate; UDP-N-acetyl-2-amino-2-deoxy-D-glucuronate; UDP-2-acetamido-4-dehydro-2,6-dideoxyglucose; UDP-2-acetamido-4-amino-2,4,6-trideoxy-alpha-D-glucose; dTDP-4-acetamido-4,6-dideoxy-D-glucose; UDP-N-acetyl-D-mannosaminouronate; dTDP-D-fucose; dTDP-4-oxo-6-deoxy-D-glucose; dTDP-3-oxo-6-deoxy-D-glucose; dTDP-3-amino-3,6-dideoxy-D-glucose; UDP-N-acetyl-D-galactosaminuronic acid; CDP-4-dehydro-3,6-dideoxy-D-glucose epimer; CDP-ascarylose; UDP-2,3-diacetamido-2,3-dideoxy-alpha-D-glucuronate; UDP-2,3-diacetamido-2,3-dideoxy-alpha-D-mannuronate; UDP-2-acetamido-2,6-dideoxy-beta-L-arabino-hexos-4-ulose; dTDP-3-amino-3,6-dideoxy-alpha-D-galactopyranose; dTDP-3-dehydro-6-deoxy-alpha-D-galactopyranose; UDP-4-amino-4,6-dideoxy-N-acetyl-beta-L-altrosamine; UDP-2,4-bis(acetamido)-2,4,6-trideoxy-beta-L-altropyranose; 2,4-Bis(acetamido)-2,4,6-trideoxy-beta-L-altropyranose; Pseudaminic acid; CMP-pseudaminic acid; dTDP-3-acetamido-3,6-dideoxy-alpha-D-galactopyranose; UDP-2-acetamido-3-amino-2,3-dideoxy-alpha-D-glucuronate; UDP-2-acetamido-2-deoxy-alpha-D-ribo-hex-3-uluronate; dTDP-4-acetamido-4,6-dideoxy-alpha-D-galactose; GDP-4-dehydro-3,6-dideoxy-alpha-D-mannose; GDP-beta-L-colitose; GDP-4-amino-4,6-dideoxy-alpha-D-mannose; GDP-4-acetamido-4,6-dideoxy-alpha-D-mannose; dTDP-alpha-D-fucofuranose; UDP-2-acetamido-2,6-dideoxy-beta-L-talose; UDP-2-acetamido-2,6-dideoxy-beta-L-lyxo-4-hexulose; UDP-N-acetyl-beta-L-fucosamine; UDP-2-acetamido-2-deoxy-alpha-D-galacturonamide; UDP-2,3-dideoxy-2-acetamido-3-acetamidino-alpha-D-mannuronic acid; UDP-2-acetamido-4-(D-alanylamino)-2,4,6-trideoxy-alpha-D-glucopyranose; UDP-2-acetamido-4-(D-alanylamino)-2,4,6-trideoxy-alpha-D-mannopyranose; 2-Acetamido-4-(D-alanylamino)-2,4,6-trideoxy-D-mannopyranose; 5-N-Acetyl-7-N-(D-alanyl)-legionaminic acid; CMP-5-N-acetyl-7-N-(D-alanyl)-legionaminic acid; UDP-2,4-diacetamido-2,4,6-trideoxy-beta-L-idose; UDP-2,4-diacetamido-2,4,6-trideoxy-beta-L-gulose; 2,4-Diacetamido-2,4,6-trideoxy-beta-L-gulose; 5,7-Diacetamido-3,5,7,9-tetradeoxy-L-glycero-D-galacto-non-2-ulosonic acid; CMP-5,7-diacetamido-3,5,7,9-tetradeoxy-L-glycero-D-galacto-non-2-ulosonic acid; dTDP-3-acetamido-3,6-dideoxy-alpha-D-glucose; UDP-2-acetamido-2,6-dideoxy-beta-L-mannose; UDP-2-acetamido-2,6-dideoxy-beta-L-glucose; UDP-2-acetamido-2,6-dideoxy-alpha-D-galactose; UDP-2-acetamido-2,6-dideoxy-alpha-D-glucose; UDP-2,6-dideoxy-2-acetamidino-beta-L-galactose; UDP-4-amino-4,6-dideoxy-N-acetyl-beta-L-idosamine; GDP-N-formyl-alpha-D-perosamine; UDP-2-acetamido-4-amino-2,4,6-trideoxy-D-galactose; UDP-2-acetamido-2-deoxy-L-altruronic acid

Modules complete in this genome
- dTDP-L-Rha biosynthesis, Glc-1P => dTDP-L-Rha (M00793)

Related pathways
- Amino sugar and nucleotide sugar metabolism
